OptFlux repository model iRC1080: Glycerolipid metabolism (part 4 of 4)
Organism: an organism that the file does not name
348 reactions and 49 genes.

249. triacylglycerol acylhydrolase (18:1(9Z)/18:1(9Z)/18:3(5Z,9Z,12Z)) (TAGAH1819Z1819Z1835Z9Z12Z)
   H2O + Triacylglycerol (18:1(9Z)/18:1(9Z)/18:3(5Z,9Z,12Z)) → 1,2-Diacyl-sn-glycerol (1,2-di-(9Z)-octadecenoyl, 18:1(9Z)/18:1(9Z)) + H+ + pinolenic acid (18:3(5Z,9Z,12Z))  (cytosol)
   Genes: CRv4_Au5.s1.g1020.t1 or CRv4_Au5.s1.g2116.t1 or CRv4_Au5.s14.g5292.t1 or CRv4_Au5.s14.g5372.t1 or CRv4_Au5.s2.g9351.t1 or CRv4_Au5.s3.g11014.t1 or CRv4_Au5.s5.g12039.t1 or CRv4_Au5.s6.g12901.t1 or CRv4_Au5.s7.g13939.t1 or CRv4_Au5.s27.g10015.t1

250. acyl-CoA: diacylglycerol acyltransferase (18:4(5Z,9Z,12Z,15Z)) (ACOADAGAT1819Z1819Z1845Z9Z12Z15Z)
   1,2-Diacyl-sn-glycerol (1,2-di-(9Z)-octadecenoyl, 18:1(9Z)/18:1(9Z)) + coniferonyl-coa → CoA + Triacylglycerol (18:1(9Z)/18:1(9Z)/18:4(5Z,9Z,12Z,15Z))  (cytosol)
   Genes: CRv4_Au5.s1.g1886.t1 or CRv4_Au5.s12.g4218.t1 or CRv4_Au5.s3.g11242.t1

251. triacylglycerol acylhydrolase (18:1(9Z)/18:1(9Z)/18:4(5Z,9Z,12Z,15Z)) (TAGAH1819Z1819Z1845Z9Z12Z15Z)
   H2O + Triacylglycerol (18:1(9Z)/18:1(9Z)/18:4(5Z,9Z,12Z,15Z)) → 1,2-Diacyl-sn-glycerol (1,2-di-(9Z)-octadecenoyl, 18:1(9Z)/18:1(9Z)) + coniferonic acid (18:4(5Z,9Z,12Z,15Z))  (cytosol)
   Genes: CRv4_Au5.s1.g1020.t1 or CRv4_Au5.s1.g2116.t1 or CRv4_Au5.s14.g5292.t1 or CRv4_Au5.s14.g5372.t1 or CRv4_Au5.s2.g9351.t1 or CRv4_Au5.s3.g11014.t1 or CRv4_Au5.s5.g12039.t1 or CRv4_Au5.s6.g12901.t1 or CRv4_Au5.s7.g13939.t1 or CRv4_Au5.s27.g10015.t1

252. betaine lipid synthase (3-amino-3-carboxypropyltransferase) (18:1(9Z)/18:1(9Z)) (ACPT1819Z1819Z)
   1,2-Diacyl-sn-glycerol (1,2-di-(9Z)-octadecenoyl, 18:1(9Z)/18:1(9Z)) + S-Adenosyl-L-methionine → 5-Methylthioadenosine + diacylglycerolhomoserine (18:1(9Z)/18:1(9Z)) + H+  (cytosol)
   Genes: CRv4_Au5.s7.g13919.t1

253. betaine lipid synthase (trimethylase) (18:1(9Z)/18:1(9Z)) (TM1819Z1819Z)
   3 S-Adenosyl-L-methionine + diacylglycerolhomoserine (18:1(9Z)/18:1(9Z)) → 3 S-Adenosyl-L-homocysteine + diacylglyceryl-N,N,N-trimethylhomoserine (18:1(9Z)/18:1(9Z)) + 3 H+  (cytosol)
   Genes: CRv4_Au5.s7.g13919.t1

254. oleate desaturase (18:1(9Z)/18:2(9Z,12Z)) (DGTS) (DGTSDS1819Z1829Z12Z)
   diacylglyceryl-N,N,N-trimethylhomoserine (18:1(9Z)/18:1(9Z)) + 2 NADH + O2 → diacylglyceryl-N,N,N-trimethylhomoserine (18:1(9Z)/18:2(9Z,12Z)) + 2 H2O + 2 NAD+  (cytosol)
   Genes: CRv4_Au5.s13.g4859.t1 or CRv4_Au5.s13.g4871.t1 or CRv4_Au5.s17.g7267.t1

255. delta5 desaturase (18:1(9Z)/18:3(5Z,9Z,12Z)) (DGTS) (DGTSD5DS1819Z1835Z9Z12Z)
   diacylglyceryl-N,N,N-trimethylhomoserine (18:1(9Z)/18:2(9Z,12Z)) + 2 NADH + O2 → diacylglyceryl-N,N,N-trimethylhomoserine (18:1(9Z)/18:3(5Z,9Z,12Z)) + 2 H2O + 2 NAD+  (cytosol)
   Genes: CRv4_Au5.s10.g712.t1 or CRv4_Au5.s13.g4871.t1 or CRv4_Au5.s17.g7267.t1

256. linoleate desaturase (18:1(9Z)/18:4(5Z,9Z,12Z,15Z)) (DGTS) (DGTSDS1819Z1845Z9Z12Z15Z)
   diacylglyceryl-N,N,N-trimethylhomoserine (18:1(9Z)/18:3(5Z,9Z,12Z)) + 2 NADH + O2 → diacylglyceryl-N,N,N-trimethylhomoserine (18:1(9Z)/18:4(5Z,9Z,12Z,15Z)) + 2 H2O + 2 NAD+  (cytosol)
   Genes: CRv4_Au5.s1.g1717.t1 or CRv4_Au5.s1.g1718.t1 or CRv4_Au5.s1.g1719.t1 or CRv4_Au5.s13.g4871.t1 or CRv4_Au5.s17.g7267.t1

257. linoleate desaturase (18:2(9Z,12Z)/18:4(5Z,9Z,12Z,15Z)) (DGTSDS1829Z12Z1845Z9Z12Z15Z1)
   diacylglyceryl-N,N,N-trimethylhomoserine (18:1(9Z)/18:4(5Z,9Z,12Z,15Z)) + 2 NADH + O2 → diacylglyceryl-N,N,N-trimethylhomoserine (18:2(9Z,12Z)/18:4(5Z,9Z,12Z,15Z)) + 2 H2O + 2 NAD+  (cytosol)
   Genes: CRv4_Au5.s1.g1717.t1 or CRv4_Au5.s1.g1718.t1 or CRv4_Au5.s1.g1719.t1 or CRv4_Au5.s13.g4871.t1 or CRv4_Au5.s17.g7267.t1

258. linoleate desaturase (18:3(9Z,12Z,15Z)/18:4(5Z,9Z,12Z,15Z)) (DGTSDS1839Z12Z15Z1845Z9Z12Z15Z1)
   diacylglyceryl-N,N,N-trimethylhomoserine (18:2(9Z,12Z)/18:4(5Z,9Z,12Z,15Z)) + 2 NADH + O2 → diacylglyceryl-N,N,N-trimethylhomoserine (18:3(9Z,12Z,15Z)/18:4(5Z,9Z,12Z,15Z)) + 2 H2O + 2 NAD+  (cytosol)
   Genes: CRv4_Au5.s1.g1717.t1 or CRv4_Au5.s1.g1718.t1 or CRv4_Au5.s1.g1719.t1 or CRv4_Au5.s13.g4871.t1 or CRv4_Au5.s17.g7267.t1

259. oleate desaturase (18:2(9Z,12Z)/18:3(5Z,9Z,12Z)) (DGTS) (DGTSDS1829Z12Z1835Z9Z12Z)
   diacylglyceryl-N,N,N-trimethylhomoserine (18:1(9Z)/18:3(5Z,9Z,12Z)) + 2 NADH + O2 → diacylglyceryl-N,N,N-trimethylhomoserine (18:2(9Z,12Z)/18:3(5Z,9Z,12Z)) + 2 H2O + 2 NAD+  (cytosol)
   Genes: CRv4_Au5.s13.g4859.t1 or CRv4_Au5.s13.g4871.t1 or CRv4_Au5.s17.g7267.t1

260. oleate desaturase (18:2(9Z,12Z)/18:4(5Z,9Z,12Z,15Z)) (DGTSDS1829Z12Z1845Z9Z12Z15Z2)
   diacylglyceryl-N,N,N-trimethylhomoserine (18:2(9Z,12Z)/18:3(5Z,9Z,12Z)) + 2 NADH + O2 → diacylglyceryl-N,N,N-trimethylhomoserine (18:2(9Z,12Z)/18:4(5Z,9Z,12Z,15Z)) + 2 H2O + 2 NAD+  (cytosol)
   Genes: CRv4_Au5.s13.g4859.t1 or CRv4_Au5.s13.g4871.t1 or CRv4_Au5.s17.g7267.t1

261. linoleate desaturase (18:3(9Z,12Z,15Z)/18:3(5Z,9Z,12Z)) (DGTSDS1839Z12Z15Z1835Z9Z12Z)
   diacylglyceryl-N,N,N-trimethylhomoserine (18:2(9Z,12Z)/18:3(5Z,9Z,12Z)) + 2 NADH + O2 → diacylglyceryl-N,N,N-trimethylhomoserine (18:3(9Z,12Z,15Z)/18:3(5Z,9Z,12Z)) + 2 H2O + 2 NAD+  (cytosol)
   Genes: CRv4_Au5.s1.g1717.t1 or CRv4_Au5.s1.g1718.t1 or CRv4_Au5.s1.g1719.t1 or CRv4_Au5.s13.g4871.t1 or CRv4_Au5.s17.g7267.t1

262. linoleate desaturase (18:3(9Z,12Z,15Z)/18:4(5Z,9Z,12Z,15Z)) (DGTSDS1839Z12Z15Z1845Z9Z12Z15Z2)
   diacylglyceryl-N,N,N-trimethylhomoserine (18:3(9Z,12Z,15Z)/18:3(5Z,9Z,12Z)) + 2 NADH + O2 → diacylglyceryl-N,N,N-trimethylhomoserine (18:3(9Z,12Z,15Z)/18:4(5Z,9Z,12Z,15Z)) + 2 H2O + 2 NAD+  (cytosol)
   Genes: CRv4_Au5.s1.g1717.t1 or CRv4_Au5.s1.g1718.t1 or CRv4_Au5.s1.g1719.t1 or CRv4_Au5.s13.g4871.t1 or CRv4_Au5.s17.g7267.t1

263. oleate desaturase (18:2(9Z,12Z)/18:2(9Z,12Z)) (DGTSDS1829Z12Z1829Z12Z2)
   diacylglyceryl-N,N,N-trimethylhomoserine (18:1(9Z)/18:2(9Z,12Z)) + 2 NADH + O2 → diacylglyceryl-N,N,N-trimethylhomoserine (18:2(9Z,12Z)/18:2(9Z,12Z)) + 2 H2O + 2 NAD+  (cytosol)
   Genes: CRv4_Au5.s13.g4859.t1 or CRv4_Au5.s13.g4871.t1 or CRv4_Au5.s17.g7267.t1

264. delta5 desaturase (18:2(9Z,12Z)/18:3(5Z,9Z,12Z)) (DGTSD5DS1829Z12Z1835Z9Z12Z)
   diacylglyceryl-N,N,N-trimethylhomoserine (18:2(9Z,12Z)/18:2(9Z,12Z)) + 2 NADH + O2 → diacylglyceryl-N,N,N-trimethylhomoserine (18:2(9Z,12Z)/18:3(5Z,9Z,12Z)) + 2 H2O + 2 NAD+  (cytosol)
   Genes: CRv4_Au5.s10.g712.t1 or CRv4_Au5.s13.g4871.t1 or CRv4_Au5.s17.g7267.t1

265. oleate desaturase (18:2(9Z,12Z)/18:1(9Z)) (DGTSDS1829Z12Z1819Z)
   diacylglyceryl-N,N,N-trimethylhomoserine (18:1(9Z)/18:1(9Z)) + 2 NADH + O2 → diacylglyceryl-N,N,N-trimethylhomoserine (18:2(9Z,12Z)/18:1(9Z)) + 2 H2O + 2 NAD+  (cytosol)
   Genes: CRv4_Au5.s13.g4859.t1 or CRv4_Au5.s13.g4871.t1 or CRv4_Au5.s17.g7267.t1

266. oleate desaturase (18:2(9Z,12Z)/18:2(9Z,12Z)) (DGTSDS1829Z12Z1829Z12Z1)
   diacylglyceryl-N,N,N-trimethylhomoserine (18:2(9Z,12Z)/18:1(9Z)) + 2 NADH + O2 → diacylglyceryl-N,N,N-trimethylhomoserine (18:2(9Z,12Z)/18:2(9Z,12Z)) + 2 H2O + 2 NAD+  (cytosol)
   Genes: CRv4_Au5.s13.g4859.t1 or CRv4_Au5.s13.g4871.t1 or CRv4_Au5.s17.g7267.t1

267. linoleate desaturase (18:3(9Z,12Z,15Z)/18:1(9Z)) (DGTSDS1839Z12Z15Z1819Z)
   diacylglyceryl-N,N,N-trimethylhomoserine (18:2(9Z,12Z)/18:1(9Z)) + 2 NADH + O2 → diacylglyceryl-N,N,N-trimethylhomoserine (18:3(9Z,12Z,15Z)/18:1(9Z)) + 2 H2O + 2 NAD+  (cytosol)
   Genes: CRv4_Au5.s1.g1717.t1 or CRv4_Au5.s1.g1718.t1 or CRv4_Au5.s1.g1719.t1 or CRv4_Au5.s13.g4871.t1 or CRv4_Au5.s17.g7267.t1

268. 1,2-diacyl-sn-glycerol acylhydrolase (18:1(9Z)/18:1(9Z)) (DAGAH1819Z1819Z)
   1,2-Diacyl-sn-glycerol (1,2-di-(9Z)-octadecenoyl, 18:1(9Z)/18:1(9Z)) + H2O → H+ + 1-monoacylglycerol (18:1(9Z)) + octadecenoate (18:1(9Z))  (cytosol)
   Genes: CRv4_Au5.s1.g1020.t1 or CRv4_Au5.s1.g2116.t1 or CRv4_Au5.s14.g5292.t1 or CRv4_Au5.s14.g5372.t1 or CRv4_Au5.s2.g9351.t1 or CRv4_Au5.s3.g11014.t1 or CRv4_Au5.s5.g12039.t1 or CRv4_Au5.s6.g12901.t1 or CRv4_Au5.s7.g13939.t1 or CRv4_Au5.s27.g10015.t1

269. diacylglycerol kinase (18:1(9Z)/18:1(9Z)) (DAGK1819Z1819Z)
   1,2-Diacyl-sn-glycerol (1,2-di-(9Z)-octadecenoyl, 18:1(9Z)/18:1(9Z)) + ATP → ADP + H+ + 1,2-di-(9Z)-octadecenoyl-sn-glycerol 3-phosphate  (cytosol)
   Genes: CRv4_Au5.s7.g13684.t1

270. phospholipid: diacylglycerol acyltransferase (18:1(9Z)) (PLDAGAT16018111Z1819Z4)
   1,2-Diacyl-sn-glycerol (1-hexadecanoyl,2-(11Z)-octadecenoyl, 16:0/18:1(11Z)) + 1,2-di-(9Z)-octadecenoyl-sn-glycerol 3-phosphate → 1-octadec-9-enoyl-sn-glycerol 3-phosphate + Triacylglycerol (16:0/18:1(11Z)/18:1(9Z))  (cytosol)
   Genes: CRv4_Au5.s2.g8928.t1

271. phospholipid: diacylglycerol acyltransferase (18:1(9Z)) (PLDAGAT1601819Z1819Z4)
   1,2-Diacyl-sn-glycerol (1-hexadecanoyl,2-(9Z)-octadecenoyl, 16:0/18:1(9Z)) + 1,2-di-(9Z)-octadecenoyl-sn-glycerol 3-phosphate → 1-octadec-9-enoyl-sn-glycerol 3-phosphate + Triacylglycerol (16:0/18:1(9Z)/18:1(9Z))  (cytosol)
   Genes: CRv4_Au5.s2.g8928.t1

272. phospholipid: diacylglycerol acyltransferase (18:1(9Z)) (PLDAGAT1801819Z1819Z4)
   1,2-Diacyl-sn-glycerol (1-octadecanoyl,2-(9Z)-octadecenoyl, 18:0/18:1(9Z)) + 1,2-di-(9Z)-octadecenoyl-sn-glycerol 3-phosphate → 1-octadec-9-enoyl-sn-glycerol 3-phosphate + Triacylglycerol (18:0/18:1(9Z)/18:1(9Z))  (cytosol)
   Genes: CRv4_Au5.s2.g8928.t1

273. phospholipid: diacylglycerol acyltransferase (18:1(9Z)) (PLDAGAT18111Z18111Z1819Z4)
   1,2-Diacyl-sn-glycerol (1,2-di-(11Z)-octadecenoyl, 18:1(11Z)/18:1(11Z)) + 1,2-di-(9Z)-octadecenoyl-sn-glycerol 3-phosphate → 1-octadec-9-enoyl-sn-glycerol 3-phosphate + Triacylglycerol (18:1(11Z)/18:1(11Z)/18:1(9Z))  (cytosol)
   Genes: CRv4_Au5.s2.g8928.t1

274. phospholipid: diacylglycerol acyltransferase (18:1(9Z)) (PLDAGAT18111Z1819Z1819Z4)
   1,2-Diacyl-sn-glycerol (1-(11Z)-octadecenoyl,2-(9Z)-octadecenoyl, 18:1(11Z)/18:1(9Z)) + 1,2-di-(9Z)-octadecenoyl-sn-glycerol 3-phosphate → 1-octadec-9-enoyl-sn-glycerol 3-phosphate + Triacylglycerol (18:1(11Z)/18:1(9Z)/18:1(9Z))  (cytosol)
   Genes: CRv4_Au5.s2.g8928.t1

275. phospholipid: diacylglycerol acyltransferase (18:1(9Z)) (PLDAGAT1819Z18111Z1819Z4)
   1,2-Diacyl-sn-glycerol (1-(9Z)-octadecenoyl,2-(11Z)-octadecenoyl, 18:1(9Z)/18:1(11Z)) + 1,2-di-(9Z)-octadecenoyl-sn-glycerol 3-phosphate → 1-octadec-9-enoyl-sn-glycerol 3-phosphate + Triacylglycerol (18:1(9Z)/18:1(11Z)/18:1(9Z))  (cytosol)
   Genes: CRv4_Au5.s2.g8928.t1

276. phospholipid: diacylglycerol acyltransferase (18:1(9Z)) (PLDAGAT1819Z1819Z1819Z4)
   1,2-Diacyl-sn-glycerol (1,2-di-(9Z)-octadecenoyl, 18:1(9Z)/18:1(9Z)) + 1,2-di-(9Z)-octadecenoyl-sn-glycerol 3-phosphate → 1-octadec-9-enoyl-sn-glycerol 3-phosphate + Triacylglycerol (18:1(9Z)/18:1(9Z)/18:1(9Z))  (cytosol)
   Genes: CRv4_Au5.s2.g8928.t1

277. phospholipid: diacylglycerol acyltransferase (16:0) (PLDAGAT1819Z1819Z1601)
   1,2-Diacyl-sn-glycerol (1,2-di-(9Z)-octadecenoyl, 18:1(9Z)/18:1(9Z)) + 1-(11Z)-octadecenoyl,2-hexadecanoyl-sn-glycerol 3-phosphate → 1-octadec-11-enoyl-sn-glycerol 3-phosphate + Triacylglycerol (18:1(9Z)/18:1(9Z)/16:0)  (cytosol)
   Genes: CRv4_Au5.s2.g8928.t1

278. phospholipid: diacylglycerol acyltransferase (16:0) (PLDAGAT1819Z1819Z1602)
   1,2-Diacyl-sn-glycerol (1,2-di-(9Z)-octadecenoyl, 18:1(9Z)/18:1(9Z)) + 1-(9Z)-octadecenoyl,2-hexadecanoyl-sn-glycerol 3-phosphate → 1-octadec-9-enoyl-sn-glycerol 3-phosphate + Triacylglycerol (18:1(9Z)/18:1(9Z)/16:0)  (cytosol)
   Genes: CRv4_Au5.s2.g8928.t1

279. phospholipid: diacylglycerol acyltransferase (18:1(11Z)) (PLDAGAT1819Z1819Z18111Z1)
   1,2-Diacyl-sn-glycerol (1,2-di-(9Z)-octadecenoyl, 18:1(9Z)/18:1(9Z)) + 1-hexadecanoyl,2-(11Z)-octadecenoyl-sn-glycerol 3-phosphate → 1-hexadecanoyl-sn-glycerol 3-phosphate + Triacylglycerol (18:1(9Z)/18:1(9Z)/18:1(11Z))  (cytosol)
   Genes: CRv4_Au5.s2.g8928.t1

280. 1-hexadecanoyl-sn-glycerol 3-phosphate O-acyltransferase ((9Z)-C18:1) (CoA substrate) (AGPATCOA1601819Z)
   1-hexadecanoyl-sn-glycerol 3-phosphate + (9Z)-octadecenoyl-coa → CoA + 1-hexadecanoyl,2-(9Z)-octadecenoyl-sn-glycerol 3-phosphate  (cytosol)
   Genes: CRv4_Au5.s2.g9504.t1

281. phosphatidate phosphatase (16:0/18:1(9Z)) (PAPA1601819Z)
   H2O + 1-hexadecanoyl,2-(9Z)-octadecenoyl-sn-glycerol 3-phosphate → 1,2-Diacyl-sn-glycerol (1-hexadecanoyl,2-(9Z)-octadecenoyl, 16:0/18:1(9Z)) + Phosphate  (cytosol)

282. diacylglycerol kinase (16:0/18:1(9Z)) (DAGK1601819Z)
   1,2-Diacyl-sn-glycerol (1-hexadecanoyl,2-(9Z)-octadecenoyl, 16:0/18:1(9Z)) + ATP → ADP + H+ + 1-hexadecanoyl,2-(9Z)-octadecenoyl-sn-glycerol 3-phosphate  (cytosol)
   Genes: CRv4_Au5.s7.g13684.t1

283. phospholipid: diacylglycerol acyltransferase (18:1(9Z)) (PLDAGAT16018111Z1819Z1)
   1,2-Diacyl-sn-glycerol (1-hexadecanoyl,2-(11Z)-octadecenoyl, 16:0/18:1(11Z)) + 1-hexadecanoyl,2-(9Z)-octadecenoyl-sn-glycerol 3-phosphate → 1-hexadecanoyl-sn-glycerol 3-phosphate + Triacylglycerol (16:0/18:1(11Z)/18:1(9Z))  (cytosol)
   Genes: CRv4_Au5.s2.g8928.t1

284. phospholipid: diacylglycerol acyltransferase (18:1(9Z)) (PLDAGAT1601819Z1819Z1)
   1,2-Diacyl-sn-glycerol (1-hexadecanoyl,2-(9Z)-octadecenoyl, 16:0/18:1(9Z)) + 1-hexadecanoyl,2-(9Z)-octadecenoyl-sn-glycerol 3-phosphate → 1-hexadecanoyl-sn-glycerol 3-phosphate + Triacylglycerol (16:0/18:1(9Z)/18:1(9Z))  (cytosol)
   Genes: CRv4_Au5.s2.g8928.t1

285. phospholipid: diacylglycerol acyltransferase (18:1(9Z)) (PLDAGAT1801819Z1819Z1)
   1,2-Diacyl-sn-glycerol (1-octadecanoyl,2-(9Z)-octadecenoyl, 18:0/18:1(9Z)) + 1-hexadecanoyl,2-(9Z)-octadecenoyl-sn-glycerol 3-phosphate → 1-hexadecanoyl-sn-glycerol 3-phosphate + Triacylglycerol (18:0/18:1(9Z)/18:1(9Z))  (cytosol)
   Genes: CRv4_Au5.s2.g8928.t1

286. phospholipid: diacylglycerol acyltransferase (18:1(9Z)) (PLDAGAT18111Z18111Z1819Z1)
   1,2-Diacyl-sn-glycerol (1,2-di-(11Z)-octadecenoyl, 18:1(11Z)/18:1(11Z)) + 1-hexadecanoyl,2-(9Z)-octadecenoyl-sn-glycerol 3-phosphate → 1-hexadecanoyl-sn-glycerol 3-phosphate + Triacylglycerol (18:1(11Z)/18:1(11Z)/18:1(9Z))  (cytosol)
   Genes: CRv4_Au5.s2.g8928.t1

287. phospholipid: diacylglycerol acyltransferase (18:1(9Z)) (PLDAGAT18111Z1819Z1819Z1)
   1,2-Diacyl-sn-glycerol (1-(11Z)-octadecenoyl,2-(9Z)-octadecenoyl, 18:1(11Z)/18:1(9Z)) + 1-hexadecanoyl,2-(9Z)-octadecenoyl-sn-glycerol 3-phosphate → 1-hexadecanoyl-sn-glycerol 3-phosphate + Triacylglycerol (18:1(11Z)/18:1(9Z)/18:1(9Z))  (cytosol)
   Genes: CRv4_Au5.s2.g8928.t1

288. phospholipid: diacylglycerol acyltransferase (18:1(9Z)) (PLDAGAT1819Z18111Z1819Z1)
   1,2-Diacyl-sn-glycerol (1-(9Z)-octadecenoyl,2-(11Z)-octadecenoyl, 18:1(9Z)/18:1(11Z)) + 1-hexadecanoyl,2-(9Z)-octadecenoyl-sn-glycerol 3-phosphate → 1-hexadecanoyl-sn-glycerol 3-phosphate + Triacylglycerol (18:1(9Z)/18:1(11Z)/18:1(9Z))  (cytosol)
   Genes: CRv4_Au5.s2.g8928.t1

289. phospholipid: diacylglycerol acyltransferase (18:1(9Z)) (PLDAGAT1819Z1819Z1819Z1)
   1,2-Diacyl-sn-glycerol (1,2-di-(9Z)-octadecenoyl, 18:1(9Z)/18:1(9Z)) + 1-hexadecanoyl,2-(9Z)-octadecenoyl-sn-glycerol 3-phosphate → 1-hexadecanoyl-sn-glycerol 3-phosphate + Triacylglycerol (18:1(9Z)/18:1(9Z)/18:1(9Z))  (cytosol)
   Genes: CRv4_Au5.s2.g8928.t1

290. phospholipid: diacylglycerol acyltransferase (16:0) (PLDAGAT1601819Z1601)
   1,2-Diacyl-sn-glycerol (1-hexadecanoyl,2-(9Z)-octadecenoyl, 16:0/18:1(9Z)) + 1-(11Z)-octadecenoyl,2-hexadecanoyl-sn-glycerol 3-phosphate → 1-octadec-11-enoyl-sn-glycerol 3-phosphate + Triacylglycerol (16:0/18:1(9Z)/16:0)  (cytosol)
   Genes: CRv4_Au5.s2.g8928.t1

291. phospholipid: diacylglycerol acyltransferase (16:0) (PLDAGAT1601819Z1602)
   1,2-Diacyl-sn-glycerol (1-hexadecanoyl,2-(9Z)-octadecenoyl, 16:0/18:1(9Z)) + 1-(9Z)-octadecenoyl,2-hexadecanoyl-sn-glycerol 3-phosphate → 1-octadec-9-enoyl-sn-glycerol 3-phosphate + Triacylglycerol (16:0/18:1(9Z)/16:0)  (cytosol)
   Genes: CRv4_Au5.s2.g8928.t1

292. phospholipid: diacylglycerol acyltransferase (18:1(11Z)) (PLDAGAT1601819Z18111Z1)
   1,2-Diacyl-sn-glycerol (1-hexadecanoyl,2-(9Z)-octadecenoyl, 16:0/18:1(9Z)) + 1-hexadecanoyl,2-(11Z)-octadecenoyl-sn-glycerol 3-phosphate → 1-hexadecanoyl-sn-glycerol 3-phosphate + Triacylglycerol (16:0/18:1(9Z)/18:1(11Z))  (cytosol)
   Genes: CRv4_Au5.s2.g8928.t1

293. phospholipid: diacylglycerol acyltransferase (18:1(11Z)) (PLDAGAT1601819Z18111Z2)
   1,2-Diacyl-sn-glycerol (1-hexadecanoyl,2-(9Z)-octadecenoyl, 16:0/18:1(9Z)) + 1-(11Z)-octadecenoyl,2-(11Z)-octadecenoyl-sn-glycerol 3-phosphate → 1-octadec-11-enoyl-sn-glycerol 3-phosphate + Triacylglycerol (16:0/18:1(9Z)/18:1(11Z))  (cytosol)
   Genes: CRv4_Au5.s2.g8928.t1

294. phospholipid: diacylglycerol acyltransferase (18:1(11Z)) (PLDAGAT1601819Z18111Z3)
   1,2-Diacyl-sn-glycerol (1-hexadecanoyl,2-(9Z)-octadecenoyl, 16:0/18:1(9Z)) + 1-(9Z)-octadecenoyl,2-(11Z)-octadecenoyl-sn-glycerol 3-phosphate → 1-octadec-9-enoyl-sn-glycerol 3-phosphate + Triacylglycerol (16:0/18:1(9Z)/18:1(11Z))  (cytosol)
   Genes: CRv4_Au5.s2.g8928.t1

295. phospholipid: diacylglycerol acyltransferase (18:1(9Z)) (PLDAGAT1601819Z1819Z2)
   1,2-Diacyl-sn-glycerol (1-hexadecanoyl,2-(9Z)-octadecenoyl, 16:0/18:1(9Z)) + 1-octadecanoyl,2-(9Z)-octadecenoyl-sn-glycerol 3-phosphate → 1-octadecanoyl-sn-glycerol 3-phosphate + Triacylglycerol (16:0/18:1(9Z)/18:1(9Z))  (cytosol)
   Genes: CRv4_Au5.s2.g8928.t1

296. 1-octadecanoyl-sn-glycerol 3-phosphate O-acyltransferase ((9Z)-C18:1) (CoA substrate) (AGPATCOA1801819Z)
   1-octadecanoyl-sn-glycerol 3-phosphate + (9Z)-octadecenoyl-coa → CoA + 1-octadecanoyl,2-(9Z)-octadecenoyl-sn-glycerol 3-phosphate  (cytosol)
   Genes: CRv4_Au5.s2.g9504.t1

297. phosphatidate phosphatase (18:0/18:1(9Z)) (PAPA1801819Z)
   H2O + 1-octadecanoyl,2-(9Z)-octadecenoyl-sn-glycerol 3-phosphate → 1,2-Diacyl-sn-glycerol (1-octadecanoyl,2-(9Z)-octadecenoyl, 18:0/18:1(9Z)) + Phosphate  (cytosol)

298. diacylglycerol kinase (18:0/18:1(9Z)) (DAGK1801819Z)
   1,2-Diacyl-sn-glycerol (1-octadecanoyl,2-(9Z)-octadecenoyl, 18:0/18:1(9Z)) + ATP → ADP + H+ + 1-octadecanoyl,2-(9Z)-octadecenoyl-sn-glycerol 3-phosphate  (cytosol)
   Genes: CRv4_Au5.s7.g13684.t1

299. phospholipid: diacylglycerol acyltransferase (18:1(9Z)) (PLDAGAT16018111Z1819Z2)
   1,2-Diacyl-sn-glycerol (1-hexadecanoyl,2-(11Z)-octadecenoyl, 16:0/18:1(11Z)) + 1-octadecanoyl,2-(9Z)-octadecenoyl-sn-glycerol 3-phosphate → 1-octadecanoyl-sn-glycerol 3-phosphate + Triacylglycerol (16:0/18:1(11Z)/18:1(9Z))  (cytosol)
   Genes: CRv4_Au5.s2.g8928.t1

300. phospholipid: diacylglycerol acyltransferase (18:1(9Z)) (PLDAGAT1801819Z1819Z2)
   1,2-Diacyl-sn-glycerol (1-octadecanoyl,2-(9Z)-octadecenoyl, 18:0/18:1(9Z)) + 1-octadecanoyl,2-(9Z)-octadecenoyl-sn-glycerol 3-phosphate → 1-octadecanoyl-sn-glycerol 3-phosphate + Triacylglycerol (18:0/18:1(9Z)/18:1(9Z))  (cytosol)
   Genes: CRv4_Au5.s2.g8928.t1

301. phospholipid: diacylglycerol acyltransferase (18:1(9Z)) (PLDAGAT18111Z18111Z1819Z2)
   1,2-Diacyl-sn-glycerol (1,2-di-(11Z)-octadecenoyl, 18:1(11Z)/18:1(11Z)) + 1-octadecanoyl,2-(9Z)-octadecenoyl-sn-glycerol 3-phosphate → 1-octadecanoyl-sn-glycerol 3-phosphate + Triacylglycerol (18:1(11Z)/18:1(11Z)/18:1(9Z))  (cytosol)
   Genes: CRv4_Au5.s2.g8928.t1

302. phospholipid: diacylglycerol acyltransferase (18:1(9Z)) (PLDAGAT18111Z1819Z1819Z2)
   1,2-Diacyl-sn-glycerol (1-(11Z)-octadecenoyl,2-(9Z)-octadecenoyl, 18:1(11Z)/18:1(9Z)) + 1-octadecanoyl,2-(9Z)-octadecenoyl-sn-glycerol 3-phosphate → 1-octadecanoyl-sn-glycerol 3-phosphate + Triacylglycerol (18:1(11Z)/18:1(9Z)/18:1(9Z))  (cytosol)
   Genes: CRv4_Au5.s2.g8928.t1

303. phospholipid: diacylglycerol acyltransferase (18:1(9Z)) (PLDAGAT1819Z18111Z1819Z2)
   1,2-Diacyl-sn-glycerol (1-(9Z)-octadecenoyl,2-(11Z)-octadecenoyl, 18:1(9Z)/18:1(11Z)) + 1-octadecanoyl,2-(9Z)-octadecenoyl-sn-glycerol 3-phosphate → 1-octadecanoyl-sn-glycerol 3-phosphate + Triacylglycerol (18:1(9Z)/18:1(11Z)/18:1(9Z))  (cytosol)
   Genes: CRv4_Au5.s2.g8928.t1

304. phospholipid: diacylglycerol acyltransferase (18:1(9Z)) (PLDAGAT1819Z1819Z1819Z2)
   1,2-Diacyl-sn-glycerol (1,2-di-(9Z)-octadecenoyl, 18:1(9Z)/18:1(9Z)) + 1-octadecanoyl,2-(9Z)-octadecenoyl-sn-glycerol 3-phosphate → 1-octadecanoyl-sn-glycerol 3-phosphate + Triacylglycerol (18:1(9Z)/18:1(9Z)/18:1(9Z))  (cytosol)
   Genes: CRv4_Au5.s2.g8928.t1

305. phospholipid: diacylglycerol acyltransferase (16:0) (PLDAGAT1801819Z1601)
   1,2-Diacyl-sn-glycerol (1-octadecanoyl,2-(9Z)-octadecenoyl, 18:0/18:1(9Z)) + 1-(11Z)-octadecenoyl,2-hexadecanoyl-sn-glycerol 3-phosphate → 1-octadec-11-enoyl-sn-glycerol 3-phosphate + Triacylglycerol (18:0/18:1(9Z)/16:0)  (cytosol)
   Genes: CRv4_Au5.s2.g8928.t1

306. phospholipid: diacylglycerol acyltransferase (16:0) (PLDAGAT1801819Z1602)
   1,2-Diacyl-sn-glycerol (1-octadecanoyl,2-(9Z)-octadecenoyl, 18:0/18:1(9Z)) + 1-(9Z)-octadecenoyl,2-hexadecanoyl-sn-glycerol 3-phosphate → 1-octadec-9-enoyl-sn-glycerol 3-phosphate + Triacylglycerol (18:0/18:1(9Z)/16:0)  (cytosol)
   Genes: CRv4_Au5.s2.g8928.t1

307. phospholipid: diacylglycerol acyltransferase (18:1(11Z)) (PLDAGAT1801819Z18111Z1)
   1,2-Diacyl-sn-glycerol (1-octadecanoyl,2-(9Z)-octadecenoyl, 18:0/18:1(9Z)) + 1-hexadecanoyl,2-(11Z)-octadecenoyl-sn-glycerol 3-phosphate → 1-hexadecanoyl-sn-glycerol 3-phosphate + Triacylglycerol (18:0/18:1(9Z)/18:1(11Z))  (cytosol)
   Genes: CRv4_Au5.s2.g8928.t1

308. phospholipid: diacylglycerol acyltransferase (18:1(11Z)) (PLDAGAT1801819Z18111Z2)
   1,2-Diacyl-sn-glycerol (1-octadecanoyl,2-(9Z)-octadecenoyl, 18:0/18:1(9Z)) + 1-(11Z)-octadecenoyl,2-(11Z)-octadecenoyl-sn-glycerol 3-phosphate → 1-octadec-11-enoyl-sn-glycerol 3-phosphate + Triacylglycerol (18:0/18:1(9Z)/18:1(11Z))  (cytosol)
   Genes: CRv4_Au5.s2.g8928.t1

309. phospholipid: diacylglycerol acyltransferase (18:1(11Z)) (PLDAGAT1801819Z18111Z3)
   1,2-Diacyl-sn-glycerol (1-octadecanoyl,2-(9Z)-octadecenoyl, 18:0/18:1(9Z)) + 1-(9Z)-octadecenoyl,2-(11Z)-octadecenoyl-sn-glycerol 3-phosphate → 1-octadec-9-enoyl-sn-glycerol 3-phosphate + Triacylglycerol (18:0/18:1(9Z)/18:1(11Z))  (cytosol)
   Genes: CRv4_Au5.s2.g8928.t1

310. phospholipid: diacylglycerol acyltransferase (18:1(11Z)) (PLDAGAT1819Z1819Z18111Z2)
   1,2-Diacyl-sn-glycerol (1,2-di-(9Z)-octadecenoyl, 18:1(9Z)/18:1(9Z)) + 1-(11Z)-octadecenoyl,2-(11Z)-octadecenoyl-sn-glycerol 3-phosphate → 1-octadec-11-enoyl-sn-glycerol 3-phosphate + Triacylglycerol (18:1(9Z)/18:1(9Z)/18:1(11Z))  (cytosol)
   Genes: CRv4_Au5.s2.g8928.t1

311. phospholipid: diacylglycerol acyltransferase (18:1(11Z)) (PLDAGAT1819Z1819Z18111Z3)
   1,2-Diacyl-sn-glycerol (1,2-di-(9Z)-octadecenoyl, 18:1(9Z)/18:1(9Z)) + 1-(9Z)-octadecenoyl,2-(11Z)-octadecenoyl-sn-glycerol 3-phosphate → 1-octadec-9-enoyl-sn-glycerol 3-phosphate + Triacylglycerol (18:1(9Z)/18:1(9Z)/18:1(11Z))  (cytosol)
   Genes: CRv4_Au5.s2.g8928.t1

312. phospholipid: diacylglycerol acyltransferase (18:1(9Z)) (PLDAGAT1819Z1819Z1819Z3)
   1,2-Diacyl-sn-glycerol (1,2-di-(9Z)-octadecenoyl, 18:1(9Z)/18:1(9Z)) + 1-(11Z)-octadecenoyl,2-(9Z)-octadecenoyl-sn-glycerol 3-phosphate → 1-octadec-11-enoyl-sn-glycerol 3-phosphate + Triacylglycerol (18:1(9Z)/18:1(9Z)/18:1(9Z))  (cytosol)
   Genes: CRv4_Au5.s2.g8928.t1

313. phospholipid: diacylglycerol acyltransferase (18:1(11Z)) (PLDAGAT18111Z18111Z18111Z3)
   1,2-Diacyl-sn-glycerol (1,2-di-(11Z)-octadecenoyl, 18:1(11Z)/18:1(11Z)) + 1-(9Z)-octadecenoyl,2-(11Z)-octadecenoyl-sn-glycerol 3-phosphate → 1-octadec-9-enoyl-sn-glycerol 3-phosphate + Triacylglycerol (18:1(11Z)/18:1(11Z)/18:1(11Z))  (cytosol)
   Genes: CRv4_Au5.s2.g8928.t1

314. phospholipid: diacylglycerol acyltransferase (18:1(11Z)) (PLDAGAT18111Z1819Z18111Z3)
   1,2-Diacyl-sn-glycerol (1-(11Z)-octadecenoyl,2-(9Z)-octadecenoyl, 18:1(11Z)/18:1(9Z)) + 1-(9Z)-octadecenoyl,2-(11Z)-octadecenoyl-sn-glycerol 3-phosphate → 1-octadec-9-enoyl-sn-glycerol 3-phosphate + Triacylglycerol (18:1(11Z)/18:1(9Z)/18:1(11Z))  (cytosol)
   Genes: CRv4_Au5.s2.g8928.t1

315. phospholipid: diacylglycerol acyltransferase (18:1(11Z)) (PLDAGAT1819Z18111Z18111Z3)
   1,2-Diacyl-sn-glycerol (1-(9Z)-octadecenoyl,2-(11Z)-octadecenoyl, 18:1(9Z)/18:1(11Z)) + 1-(9Z)-octadecenoyl,2-(11Z)-octadecenoyl-sn-glycerol 3-phosphate → 1-octadec-9-enoyl-sn-glycerol 3-phosphate + Triacylglycerol (18:1(9Z)/18:1(11Z)/18:1(11Z))  (cytosol)
   Genes: CRv4_Au5.s2.g8928.t1

316. phospholipid: diacylglycerol acyltransferase (16:0) (PLDAGAT18111Z18111Z1602)
   1,2-Diacyl-sn-glycerol (1,2-di-(11Z)-octadecenoyl, 18:1(11Z)/18:1(11Z)) + 1-(9Z)-octadecenoyl,2-hexadecanoyl-sn-glycerol 3-phosphate → 1-octadec-9-enoyl-sn-glycerol 3-phosphate + Triacylglycerol (18:1(11Z)/18:1(11Z)/16:0)  (cytosol)
   Genes: CRv4_Au5.s2.g8928.t1

317. phospholipid: diacylglycerol acyltransferase (16:0) (PLDAGAT18111Z1819Z1602)
   1,2-Diacyl-sn-glycerol (1-(11Z)-octadecenoyl,2-(9Z)-octadecenoyl, 18:1(11Z)/18:1(9Z)) + 1-(9Z)-octadecenoyl,2-hexadecanoyl-sn-glycerol 3-phosphate → 1-octadec-9-enoyl-sn-glycerol 3-phosphate + Triacylglycerol (18:1(11Z)/18:1(9Z)/16:0)  (cytosol)
   Genes: CRv4_Au5.s2.g8928.t1

318. phospholipid: diacylglycerol acyltransferase (18:1(11Z)) (PLDAGAT1819Z18111Z18111Z1)
   1,2-Diacyl-sn-glycerol (1-(9Z)-octadecenoyl,2-(11Z)-octadecenoyl, 18:1(9Z)/18:1(11Z)) + 1-hexadecanoyl,2-(11Z)-octadecenoyl-sn-glycerol 3-phosphate → 1-hexadecanoyl-sn-glycerol 3-phosphate + Triacylglycerol (18:1(9Z)/18:1(11Z)/18:1(11Z))  (cytosol)
   Genes: CRv4_Au5.s2.g8928.t1

319. phospholipid: diacylglycerol acyltransferase (18:1(11Z)) (PLDAGAT1819Z18111Z18111Z2)
   1,2-Diacyl-sn-glycerol (1-(9Z)-octadecenoyl,2-(11Z)-octadecenoyl, 18:1(9Z)/18:1(11Z)) + 1-(11Z)-octadecenoyl,2-(11Z)-octadecenoyl-sn-glycerol 3-phosphate → 1-octadec-11-enoyl-sn-glycerol 3-phosphate + Triacylglycerol (18:1(9Z)/18:1(11Z)/18:1(11Z))  (cytosol)
   Genes: CRv4_Au5.s2.g8928.t1

320. phospholipid: diacylglycerol acyltransferase (16:0) (PLDAGAT18111Z1819Z1601)
   1,2-Diacyl-sn-glycerol (1-(11Z)-octadecenoyl,2-(9Z)-octadecenoyl, 18:1(11Z)/18:1(9Z)) + 1-(11Z)-octadecenoyl,2-hexadecanoyl-sn-glycerol 3-phosphate → 1-octadec-11-enoyl-sn-glycerol 3-phosphate + Triacylglycerol (18:1(11Z)/18:1(9Z)/16:0)  (cytosol)
   Genes: CRv4_Au5.s2.g8928.t1

321. phospholipid: diacylglycerol acyltransferase (18:1(11Z)) (PLDAGAT18111Z1819Z18111Z1)
   1,2-Diacyl-sn-glycerol (1-(11Z)-octadecenoyl,2-(9Z)-octadecenoyl, 18:1(11Z)/18:1(9Z)) + 1-hexadecanoyl,2-(11Z)-octadecenoyl-sn-glycerol 3-phosphate → 1-hexadecanoyl-sn-glycerol 3-phosphate + Triacylglycerol (18:1(11Z)/18:1(9Z)/18:1(11Z))  (cytosol)
   Genes: CRv4_Au5.s2.g8928.t1

322. phospholipid: diacylglycerol acyltransferase (18:1(11Z)) (PLDAGAT18111Z1819Z18111Z2)
   1,2-Diacyl-sn-glycerol (1-(11Z)-octadecenoyl,2-(9Z)-octadecenoyl, 18:1(11Z)/18:1(9Z)) + 1-(11Z)-octadecenoyl,2-(11Z)-octadecenoyl-sn-glycerol 3-phosphate → 1-octadec-11-enoyl-sn-glycerol 3-phosphate + Triacylglycerol (18:1(11Z)/18:1(9Z)/18:1(11Z))  (cytosol)
   Genes: CRv4_Au5.s2.g8928.t1

323. phospholipid: diacylglycerol acyltransferase (18:1(11Z)) (PLDAGAT18111Z18111Z18111Z2)
   1,2-Diacyl-sn-glycerol (1,2-di-(11Z)-octadecenoyl, 18:1(11Z)/18:1(11Z)) + 1-(11Z)-octadecenoyl,2-(11Z)-octadecenoyl-sn-glycerol 3-phosphate → 1-octadec-11-enoyl-sn-glycerol 3-phosphate + Triacylglycerol (18:1(11Z)/18:1(11Z)/18:1(11Z))  (cytosol)
   Genes: CRv4_Au5.s2.g8928.t1

324. phospholipid: diacylglycerol acyltransferase (18:1(11Z)) (PLDAGAT18111Z18111Z18111Z1)
   1,2-Diacyl-sn-glycerol (1,2-di-(11Z)-octadecenoyl, 18:1(11Z)/18:1(11Z)) + 1-hexadecanoyl,2-(11Z)-octadecenoyl-sn-glycerol 3-phosphate → 1-hexadecanoyl-sn-glycerol 3-phosphate + Triacylglycerol (18:1(11Z)/18:1(11Z)/18:1(11Z))  (cytosol)
   Genes: CRv4_Au5.s2.g8928.t1

325. glycerol-3-phosphate: acyl-coa acyltransferase (18:0) (G3PAT180), EC 2.3.1.15
   Glycerol 3-phosphate + octadecanoyl-coa → 1-octadecanoyl-sn-glycerol 3-phosphate + CoA  (cytosol)
   Genes: CRv4_Au5.s6.g12863.t1

326. glycerol-3-phosphate: acyl-coa acyltransferase (18:1(9Z)) (G3PAT1819Z)
   Glycerol 3-phosphate + (9Z)-octadecenoyl-coa → 1-octadec-9-enoyl-sn-glycerol 3-phosphate + CoA  (cytosol)
   Genes: CRv4_Au5.s6.g12863.t1

327. glycerol-3-phosphate: acyl-coa acyltransferase (18:1(11Z)) (G3PAT181), EC 2.3.1.15
   Glycerol 3-phosphate + (11Z)-octadecenoyl-coa → 1-octadec-11-enoyl-sn-glycerol 3-phosphate + CoA  (cytosol)
   Genes: CRv4_Au5.s6.g12863.t1

328. diacylglycerol kinase (16:0/18:1(11Z)) (DAGK16018111Z)
   1,2-Diacyl-sn-glycerol (1-hexadecanoyl,2-(11Z)-octadecenoyl, 16:0/18:1(11Z)) + ATP → ADP + H+ + 1-hexadecanoyl,2-(11Z)-octadecenoyl-sn-glycerol 3-phosphate  (cytosol)
   Genes: CRv4_Au5.s7.g13684.t1

329. phospholipid: diacylglycerol acyltransferase (18:1(11Z)) (PLDAGAT16018111Z18111Z1)
   1,2-Diacyl-sn-glycerol (1-hexadecanoyl,2-(11Z)-octadecenoyl, 16:0/18:1(11Z)) + 1-hexadecanoyl,2-(11Z)-octadecenoyl-sn-glycerol 3-phosphate → 1-hexadecanoyl-sn-glycerol 3-phosphate + Triacylglycerol (16:0/18:1(11Z)/18:1(11Z))  (cytosol)
   Genes: CRv4_Au5.s2.g8928.t1

330. oleate desaturase (18:0/18:2(9Z,12Z)) (PEDS1801829Z12Z)
   2 NADH + O2 + phosphatidylethanolamine (18:0/18:1(9Z)) → 2 H2O + 2 NAD+ + phosphatidylethanolamine (18:0/18:2(9Z,12Z))  (cytosol)
   Genes: CRv4_Au5.s13.g4859.t1 or CRv4_Au5.s13.g4871.t1 or CRv4_Au5.s17.g7267.t1

331. delta5 desaturase (18:0/18:3(5Z,9Z,12Z)) (PED5DS1801835Z9Z12Z)
   2 NADH + O2 + phosphatidylethanolamine (18:0/18:2(9Z,12Z)) → 2 H2O + 2 NAD+ + phosphatidylethanolamine (18:0/18:3(5Z,9Z,12Z))  (cytosol)
   Genes: CRv4_Au5.s10.g712.t1 or CRv4_Au5.s13.g4871.t1 or CRv4_Au5.s17.g7267.t1

332. linoleate desaturase (18:0/18:4(5Z,9Z,12Z,15Z)) (PEDS1801845Z9Z12Z15Z)
   2 NADH + O2 + phosphatidylethanolamine (18:0/18:3(5Z,9Z,12Z)) → 2 H2O + 2 NAD+ + phosphatidylethanolamine (18:0/18:4(5Z,9Z,12Z,15Z))  (cytosol)
   Genes: CRv4_Au5.s1.g1717.t1 or CRv4_Au5.s1.g1718.t1 or CRv4_Au5.s1.g1719.t1 or CRv4_Au5.s13.g4871.t1 or CRv4_Au5.s17.g7267.t1

333. oleate desaturase (18:1(11Z)/18:2(9Z,12Z)) (PE) (PEDS18111Z1829Z12Z)
   2 NADH + O2 + phosphatidylethanolamine (18:1(11Z)/18:1(9Z)) → 2 H2O + 2 NAD+ + phosphatidylethanolamine (18:1(11Z)/18:2(9Z,12Z))  (cytosol)
   Genes: CRv4_Au5.s13.g4859.t1 or CRv4_Au5.s13.g4871.t1 or CRv4_Au5.s17.g7267.t1

334. delta5 desaturase (18:1(11Z)/18:3(5Z,9Z,12Z)) (PE) (PED5DS18111Z1835Z9Z12Z)
   2 NADH + O2 + phosphatidylethanolamine (18:1(11Z)/18:2(9Z,12Z)) → 2 H2O + 2 NAD+ + phosphatidylethanolamine (18:1(11Z)/18:3(5Z,9Z,12Z))  (cytosol)
   Genes: CRv4_Au5.s10.g712.t1 or CRv4_Au5.s13.g4871.t1 or CRv4_Au5.s17.g7267.t1

335. linoleate desaturase (18:1(11Z)/18:4(5Z,9Z,12Z,15Z)) (PE) (PEDS18111Z1845Z9Z12Z15Z)
   2 NADH + O2 + phosphatidylethanolamine (18:1(11Z)/18:3(5Z,9Z,12Z)) → 2 H2O + 2 NAD+ + phosphatidylethanolamine (18:1(11Z)/18:4(5Z,9Z,12Z,15Z))  (cytosol)
   Genes: CRv4_Au5.s1.g1717.t1 or CRv4_Au5.s1.g1718.t1 or CRv4_Au5.s1.g1719.t1 or CRv4_Au5.s13.g4871.t1 or CRv4_Au5.s17.g7267.t1

336. oleate desaturase (18:1(9Z)/18:2(9Z,12Z)) (PE) (PEDS1819Z1829Z12Z)
   2 NADH + O2 + phosphatidylethanolamine (18:1(9Z)/18:1(9Z)) → 2 H2O + 2 NAD+ + phosphatidylethanolamine (18:1(9Z)/18:2(9Z,12Z))  (cytosol)
   Genes: CRv4_Au5.s13.g4859.t1 or CRv4_Au5.s13.g4871.t1 or CRv4_Au5.s17.g7267.t1

337. delta5 desaturase (18:1(9Z)/18:3(5Z,9Z,12Z)) (PE) (PED5DS1819Z1835Z9Z12Z)
   2 NADH + O2 + phosphatidylethanolamine (18:1(9Z)/18:2(9Z,12Z)) → 2 H2O + 2 NAD+ + phosphatidylethanolamine (18:1(9Z)/18:3(5Z,9Z,12Z))  (cytosol)
   Genes: CRv4_Au5.s10.g712.t1 or CRv4_Au5.s13.g4871.t1 or CRv4_Au5.s17.g7267.t1

338. linoleate desaturase (18:1(9Z)/18:4(5Z,9Z,12Z,15Z)) (PE) (PEDS1819Z1845Z9Z12Z15Z)
   2 NADH + O2 + phosphatidylethanolamine (18:1(9Z)/18:3(5Z,9Z,12Z)) → 2 H2O + 2 NAD+ + phosphatidylethanolamine (18:1(9Z)/18:4(5Z,9Z,12Z,15Z))  (cytosol)
   Genes: CRv4_Au5.s1.g1717.t1 or CRv4_Au5.s1.g1718.t1 or CRv4_Au5.s1.g1719.t1 or CRv4_Au5.s13.g4871.t1 or CRv4_Au5.s17.g7267.t1

339. oleate desaturase (18:2(9Z,12Z)/18:3(5Z,9Z,12Z)) (PE) (PEDS1829Z12Z1835Z9Z12Z)
   2 NADH + O2 + phosphatidylethanolamine (18:1(9Z)/18:3(5Z,9Z,12Z)) → 2 H2O + 2 NAD+ + phosphatidylethanolamine (18:2(9Z,12Z)/18:3(5Z,9Z,12Z))  (cytosol)
   Genes: CRv4_Au5.s13.g4859.t1 or CRv4_Au5.s13.g4871.t1 or CRv4_Au5.s17.g7267.t1

340. sulfolipid 2'-O-acyltransferase (2'-18:3(5,9,12,15)/18:1(11Z)/16:0) (SQDGATCA18111Z160)
   coniferonyl-coa + Sulfoquinovosyldiacylglycerol (1-(11Z)-octadecenoyl,2-hexadecanoyl, 18:1(11Z)/16:0) → 2'-O-all-cis-5,9,12,15-octadecatetraenoyl-sulfoquinovosyldiacylglycerol (2'-18:4(5,9,12,15)/18:1(11Z)/16:0) + CoA  (cytosol)

341. sulfolipid 2'-O-acyltransferase (2'-18:4(5,9,12,15)/18:1(9Z)/16:0) (SQDGATCA1819Z160)
   coniferonyl-coa + Sulfoquinovosyldiacylglycerol (1-(9Z)-octadecenoyl,2-hexadecanoyl, 18:1(9Z)/16:0) → 2'-O-all-cis-5,9,12,15-octadecatetraenoyl-sulfoquinovosyldiacylglycerol (2'-18:4(5,9,12,15)/18:1(9Z)/16:0) + CoA  (cytosol)

342. oleate desaturase (2'-18:4(5Z,9Z,12Z,15Z)/18:2(9Z,12Z)/16:0) (ASQDCADS1829Z12Z160)
   2'-O-all-cis-5,9,12,15-octadecatetraenoyl-sulfoquinovosyldiacylglycerol (2'-18:4(5,9,12,15)/18:1(9Z)/16:0) + 2 NADH + O2 → 2'-O-all-cis-5,9,12,15-octadecatetraenoyl-sulfoquinovosyldiacylglycerol (2'-18:4(5,9,12,15)/18:2(9Z,12Z)/16:0) + 2 H2O + 2 NAD+  (cytosol)
   Genes: CRv4_Au5.s13.g4859.t1 or CRv4_Au5.s13.g4871.t1 or CRv4_Au5.s17.g7267.t1

343. linoleate desaturase (2'-18:4(5Z,9Z,12Z,15Z)/18:3(9Z,12Z,15Z)/16:0) (ASQDCADS1839Z12Z15Z160)
   2'-O-all-cis-5,9,12,15-octadecatetraenoyl-sulfoquinovosyldiacylglycerol (2'-18:4(5,9,12,15)/18:2(9Z,12Z)/16:0) + 2 NADH + O2 → 2'-O-all-cis-5,9,12,15-octadecatetraenoyl-sulfoquinovosyldiacylglycerol (2'-18:4(5,9,12,15)/18:3(9Z,12Z,15Z)/16:0) + 2 H2O + 2 NAD+  (cytosol)
   Genes: CRv4_Au5.s1.g1717.t1 or CRv4_Au5.s1.g1718.t1 or CRv4_Au5.s1.g1719.t1 or CRv4_Au5.s13.g4871.t1 or CRv4_Au5.s17.g7267.t1

344. sulfolipid 2'-O-acyltransferase (2'-18:3(5,9,12)/18:1(11Z)/16:0) (SQDGATPA18111Z160)
   pinolenyl-coa + Sulfoquinovosyldiacylglycerol (1-(11Z)-octadecenoyl,2-hexadecanoyl, 18:1(11Z)/16:0) → 2'-O-all-cis-5,9,12-octadecatrienoyl-sulfoquinovosyldiacylglycerol (2'-18:3(5,9,12)/18:1(11Z)/16:0) + CoA  (cytosol)

345. sulfolipid 2'-O-acyltransferase (2'-18:3(5,9,12)/18:1(9Z)/16:0) (SQDGATPA1819Z160)
   pinolenyl-coa + Sulfoquinovosyldiacylglycerol (1-(9Z)-octadecenoyl,2-hexadecanoyl, 18:1(9Z)/16:0) → 2'-O-all-cis-5,9,12-octadecatrienoyl-sulfoquinovosyldiacylglycerol (2'-18:3(5,9,12)/18:1(9Z)/16:0) + CoA  (cytosol)

346. oleate desaturase (2'-18:3(5Z,9Z,12Z)/18:2(9Z,12Z)/16:0) (ASQDPADS1829Z12Z160)
   2'-O-all-cis-5,9,12-octadecatrienoyl-sulfoquinovosyldiacylglycerol (2'-18:3(5,9,12)/18:1(9Z)/16:0) + 2 NADH + O2 → 2'-O-all-cis-5,9,12-octadecatrienoyl-sulfoquinovosyldiacylglycerol (2'-18:3(5,9,12)/18:2(9Z,12Z)/16:0) + 2 H2O + 2 NAD+  (cytosol)
   Genes: CRv4_Au5.s13.g4859.t1 or CRv4_Au5.s13.g4871.t1 or CRv4_Au5.s17.g7267.t1

347. linoleate desaturase (2'-18:3(5Z,9Z,12Z)/18:3(9Z,12Z,15Z)/16:0) (ASQDPADS1839Z12Z15Z160)
   2'-O-all-cis-5,9,12-octadecatrienoyl-sulfoquinovosyldiacylglycerol (2'-18:3(5,9,12)/18:2(9Z,12Z)/16:0) + 2 NADH + O2 → 2'-O-all-cis-5,9,12-octadecatrienoyl-sulfoquinovosyldiacylglycerol (2'-18:3(5,9,12)/18:3(9Z,12Z,15Z)/16:0) + 2 H2O + 2 NAD+  (cytosol)
   Genes: CRv4_Au5.s1.g1717.t1 or CRv4_Au5.s1.g1718.t1 or CRv4_Au5.s1.g1719.t1 or CRv4_Au5.s13.g4871.t1 or CRv4_Au5.s17.g7267.t1

348. UDP-sulfoquinovose synthase (UDPSQS), EC 3.13.1.1
   HSO3- + UDP-glucose → H2O + UDP-6-sulfoquinovose  (chloroplast)
   Genes: CRv4_Au5.s16.g6190.t1